vancomycin resistance II in an organism or community that the file does not name
Subsystem of GCA_002222615.2 (dienerlab/2026_strain_course), a genome-scale metabolic model of an organism or community that the file does not name. It holds 5 reactions and 3 genes.

reaction | equation | compartment | EC | gene rule | PMID
rxn00417_c0: glutamine racemase | L-Glutamine <-> D-Glutamine | cytosol | 5.1.1.10, 5.1.1.1 | CP022412_2_1374 or CP022412_2_1404 or CP022412_2_3005 | -
rxn00425_c0: serine racemase | L-Serine <-> D-Serine | cytosol | 5.1.1.10, 5.1.1.1 | CP022412_2_1374 or CP022412_2_1404 or CP022412_2_3005 | -
rxn00472_c0: ornithine racemase | Ornithine <-> D-Ornithine | cytosol | 5.1.1.10, 5.1.1.1 | CP022412_2_1374 or CP022412_2_1404 or CP022412_2_3005 | -
rxn00652_c0: 2-Amino-3-mercaptopropionic acid racemase | L-Cysteine <-> D-Cysteine | cytosol | 5.1.1.10, 5.1.1.1 | CP022412_2_1374 or CP022412_2_1404 or CP022412_2_3005 | -
rxn05955_c0: amino-acid racemase | L-Amino acid <-> D-Amino acid | cytosol | 5.1.1.10, 5.1.1.1 | CP022412_2_1374 or CP022412_2_1404 or CP022412_2_3005 | -